One subsystem of The Consensus Genome-Scale Metabolic Model of Yeast (hongzhonglu/digital_cell_course), a genome-scale metabolic model of Saccharomyces cerevisiae S288C: 14 reactions and 17 genes.

1. 5'-nucleotidase (CMP), EC 3.1.3.-
   CMP + H2O -> cytidine + phosphate  (cytoplasm)
   Genes: PHM8 [YER037W] or SDT1 [YGL224C]
   Evidence: PMID 11934891, 23670538

2. 5'-nucleotidase (UMP), EC 3.1.3.-
   H2O + UMP -> phosphate + uridine  (cytoplasm)
   Genes: PHM8 [YER037W] or SDT1 [YGL224C]
   Evidence: PMID 11934891, 23670538

3. NAD kinase, EC 2.7.1.23, 2.7.1.86
   ATP + NAD -> ADP + H+ + NADP(+)  (mitochondrion)
   Genes: YEF1 [YEL041W] or UTR1 [YJR049C] or POS5 [YPL188W]
   Evidence: PMID 15978040

4. NAD nucleosidase nuclear, EC 3.5.1.-
   H2O + NAD -> ADP-ribose + H+ + nicotinamide  (nucleus)
   Genes: SIR2 [YDL042C] or HST4 [YDR191W] or HST1 [YOL068C] or HST3 [YOR025W] or HST2 [YPL015C]
   Evidence: PMID 17482543

5. NADH kinase, EC 2.7.1.23, 2.7.1.86
   ATP + NADH -> ADP + H+ + NADPH  (cytoplasm)
   Genes: YEF1 [YEL041W] or UTR1 [YJR049C]
   Evidence: PMID 15978040

6. NADH kinase mitochondrial, EC 2.7.1.23, 2.7.1.86
   ATP + NADH -> ADP + H+ + NADPH  (mitochondrion)
   Genes: YEF1 [YEL041W] or UTR1 [YJR049C] or POS5 [YPL188W]
   Evidence: PMID 15978040

7. NAPRtase, EC 6.3.4.21
   ATP + H+ + nicotinate + PRPP -> ADP + diphosphate + nicotinic acid D-ribonucleotide + phosphate  (mitochondrion)
   Genes: NPT1 [YOR209C]

8. nicotinamidase, EC 3.5.1.19
   H2O + nicotinamide -> ammonium + nicotinate  (cytoplasm)
   Genes: PNC1 [YGL037C]

9. NAPRtase, EC 6.3.4.21
   ATP + H+ + nicotinate + PRPP -> ADP + diphosphate + nicotinic acid D-ribonucleotide + phosphate  (cytoplasm)
   Genes: NPT1 [YOR209C]

10. nicotinate-nucleotide adenylyltransferase, EC 2.7.7.1, 2.7.7.18
   ATP + H+ + nicotinic acid D-ribonucleotide -> deamido-NAD(+) + diphosphate  (cytoplasm)
   Genes: NMA2 [YGR010W] or NMA1 [YLR328W]
   Evidence: PMID 15078171

11. NAD synthase, EC 6.3.5.1
   ATP + deamido-NAD(+) + H2O + L-glutamine -> AMP + diphosphate + H+ + L-glutamate + NAD  (cytoplasm)
   Genes: QNS1 [YHR074W]
   Evidence: PMID 12771147

12. nicotinamide-nucleotide adenylyltransferase, EC 2.7.7.1, 2.7.7.18
   ATP + H+ + NMN -> diphosphate + NAD  (cytoplasm)
   Genes: POF1 [YCL047C] or NMA1 [YLR328W]
   Evidence: PMID 15078171

13. nicotinamide-nucleotide adenylyltransferase, EC 2.7.7.1, 2.7.7.18
   ATP + H+ + NMN -> diphosphate + NAD  (nucleus)
   Genes: NMA2 [YGR010W] or NMA1 [YLR328W]
   Evidence: PMID 15078171

14. nicotinate-nucleotide diphosphorylase (carboxylating), EC 2.4.2.19
   2 H+ + PRPP + quinolinate -> carbon dioxide + diphosphate + nicotinic acid D-ribonucleotide  (cytoplasm)
   Genes: BNA6 [YFR047C]

Genes: PHM8, SDT1, YEF1, UTR1, POS5, SIR2, HST4, HST1, HST3, HST2, QNS1, NPT1, PNC1, POF1, NMA1, NMA2, BNA6

Subsystem: Nicotinate and nicotinamide metabolism